One subsystem of 1122984.13 (emmamglass/PATHGENN), a genome-scale metabolic model of Prevotella intermedia ATCC 25611 = DSM 20706: 13 reactions and 15 genes.
The model file names no subsystems; reactions are grouped by the subsystem or pathway that their identifiers have in BiGG, VMH, KEGG or MetaCyc, so a group may be only a fragment of its pathway.
Gene identifiers with a prefix, such as pit:PIN17_A1815, appear to be sequence matches in KEGG and can belong to other species.

1. 2-Dehydro-3-deoxy-D-octonate-8-phosphate, EC 2.5.1.55, 4.1.2.16
   H2O + Phosphoenolpyruvate + D-Arabinose5-phosphate -> Phosphate + 3-Deoxy-D-manno-octulosonate8-phosphate  (cytosol)
   Genes: pit:PIN17_A1815

2. 3-Deoxy-Manno-Octulosonate-8-Phosphatase, EC 3.1.3.45
   3-Deoxy-D-manno-octulosonate8-phosphate + H2O -> Phosphate + KDO  (cytosol)
   Genes: pit:PIN17_0317

3. CTP:3-deoxy-D-manno-octulosonate cytidylyltransferase, EC 2.7.7.38
   KDO + CTP -> CMP-KDO + PPi + H+  (cytosol)
   Genes: pit:PIN17_0312 or lyj:FKV23_08795

4. Cmp-3-Deoxy-D-Manno-Oct-2-Ulosonate:(Kdo)-Lipid Iva 3-Deoxy-D-Manno-Oct-2-Ulosonate Transferase, EC 2.4.99.13
   KDO-lipid IV(A) + CMP-KDO <-> kdo2-lipid iva + CMP + H+  (cytosol)
   Genes: pit:PIN17_A0931

5. LAUROYLACYLTRAN-RXN, EC 2.3.1.-, 2.3.1.241
   kdo2-lipid iva + Dodecanoyl-ACP <-> Lauroyl-KDO2-lipid IV(A) + ACP  (cytosol)
   Genes: pit:PIN17_A0664

6. Endotoxin Synthesis (myristoyl transferase), EC 2.3.1.-
   kdo2-lipid a + ACP <-> Lauroyl-KDO2-lipid IV(A) + Myristoyl-ACP  (cytosol)
   Genes: btrh:F543_17070

7. (3R)-3-Hydroxymyristoyl-[Acyl-Carrier Protein]:Udp-3-O-[(3R)-3-Hydroxymyristoyl]-Alpha-D-Glucosamine N-Acetyltransferase, EC 2.3.1.191
   ACP + UDP-2,3-bis(3-hydroxytetradecanoyl)glucosamine <-> UDP-3-O-(beta-hydroxymyristoyl)-D-glucosamine + HMA  (cytosol)
   Genes: pit:PIN17_A1655

8. LpxC deacetylase, EC 3.5.1.108
   H2O + UDP-3-O-(beta-hydroxymyristoyl)-N-acetylglucosamine <-> Acetate + UDP-3-O-(beta-hydroxymyristoyl)-D-glucosamine  (cytosol)
   Genes: pit:PIN17_A1656

9. (R)-3-Hydroxytetradecanoly-[Acyl-Carrier-Protein]:Udp-N-Acetyl-Glucosamine 3-O-(3-Hydroxytetradecanoyl)Transferase, EC 2.3.1.129
   UDP-N-acetylglucosamine + H+ + HMA <-> UDP-3-O-(beta-hydroxymyristoyl)-N-acetylglucosamine + ACP  (cytosol)
   Genes: pit:PIN17_A1934 or pit:PIN17_A1657

10. Cmp-3-Deoxy-D-Manno-Oct-2-Ulosonate:Lipid Iva 3-Deoxy-D-Manno-Oct-2-Ulosonate Transferase, EC 2.4.99.12
   CMP-KDO + Lipid IV(A) <-> KDO-lipid IV(A) + CMP + H+  (cytosol)
   Genes: pit:PIN17_A0931

11. Udp-2,3-Diacylglucosamine Pyrophosphatase, EC 3.6.1.54
   H2O + UDP-2,3-bis(3-hydroxytetradecanoyl)glucosamine -> 2 H+ + UMP + Lipid X  (cytosol)
   Genes: pit:PIN17_A0709

12. Udp-2,3-Bis(3-Hydroxytetradecanoyl)Glucosamine:2,3-Bis-(3-Hydroxytetradecanoyl)-Alpha-D-Glucosaminyl-1-Phosphate 2,3-Bis(3-Hydroxytetradecanoyl)-Glucosaminyltransferase, EC 2.4.1.182
   UDP-2,3-bis(3-hydroxytetradecanoyl)glucosamine + Lipid X <-> Lipid A disaccharide + UDP  (cytosol)
   Genes: bacc:BRDCF_p905 or pit:PIN17_A0109

13. Lipid-A 4'-Kinase, EC 2.7.1.130
   ATP + Lipid A disaccharide <-> Lipid IV(A) + ADP + H+  (cytosol)
   Genes: pit:PIN17_A1803

Subsystem: Lipopolysaccharide biosynthesis